410072.0 (lanl/friendlyNets): Biotin metabolism
Organism: Allocoprococcus comes
6 reactions and 1 gene.
The model file names no subsystems; reactions are grouped by the subsystem or pathway that their identifiers have in BiGG, VMH, KEGG or MetaCyc, so a group may be only a fragment of its pathway.

reaction | equation | compartment | EC | gene rule | PMID
Biotin:CoA ligase (AMP-forming) | BIOT + ATP → PPi + Biotinyl-5-AMP | cytosol | 6.2.1.11, 6.3.4.10, 6.3.4.11 | QRT48993.1 | -
Biotinyl-5'-AMP:apo-[carboxylase] ligase (AMP-forming) | Biotinyl-5-AMP + Apo-[carboxylase] ⇌ AMP + H+ + Holo-[carboxylase] | cytosol | 6.3.4.10, 6.3.4.11, 6.3.4.15 | QRT48993.1 | -
pimelyl-[acyl-carrier protein] methyl ester hydrolase | O-[S-(6-methoxycarbonylhexanoyl)pantetheine-4'-phosphoryl]-L-serine(1-) residue + H2O → Methanol + 7-Hydroxy-7-oxoheptanoyl-[acyl-carrier protein] | cytosol | 3.1.1.85 | - | -
RXN-11484 | L-Alanine + H+ + 7-Hydroxy-7-oxoheptanoyl-[acyl-carrier protein] → CO2 + 8-Amino-7-oxononanoate + ACP | cytosol | 2.3.1.47 | - | -
S-Adenosyl-L-methionine:8-amino-7-oxononanoate aminotransferase | 8-Amino-7-oxononanoate + S-Adenosyl-L-methionine → 7-8-Diaminononanoate + S-Adenosyl-4-methylthio-2-oxobutanoate | cytosol | 2.6.1.62 | - | -
7,8-Diaminononanoate:carbon-dioxide cyclo-ligase | ATP + CO2 + 7-8-Diaminononanoate → ADP + Phosphate + 3 H+ + Dethiobiotin | cytosol | 6.3.3.3 | - | -